1321940.5 (emmamglass/Bacterial_Pathogens_GENRE_Database): Phenylalanine metabolism
Organism: Helicobacter pylori UM066
7 reactions and 8 genes.
The model file names no subsystems; reactions are grouped by the subsystem or pathway that their identifiers have in BiGG, VMH, KEGG or MetaCyc, so a group may be only a fragment of its pathway.
Gene identifiers with a prefix, such as vei:Veis_0353, appear to be sequence matches in KEGG and can belong to other species.

reaction | equation | compartment | EC | gene rule | PMID
rxn32389_c: 2-phenylacetamide amidohydrolase | 2-Phenylacetamide + H2O + H+ ⇌ PACT + NH3 | cytosol | 3.5.1.4 | vei:Veis_0353 or hpyu:K751_05970 | -
rxn30045_c: Phenylacetate-Coa Ligase | ATP + CoA + PACT → Phenylacetyl-CoA + PPi + AMP + 2 H+ | cytosol | 6.2.1.30 | dwd:DSCW_47150 | -
rxn05991_c: D-phenylalanine:(acceptor) oxidoreductase (deaminating) | D-Phenylalanine + H2O + A ⇌ NH3 + Phenylpyruvate + AH2 | cytosol | 1.4.99.1 | hpyu:K751_02735 | -
rxn38254_c: Phenylalanine Transaminase | Phenylpyruvate + L-Glutamate ⇌ L-Phenylalanine + 2-Oxoglutarate | cytosol | 2.6.1.1, 2.6.1.5, 2.6.1.57 | mdv:C5Q96_00430 or hpyu:K751_04020 | -
rxn04604_c: 2-hydroxy-6-ketononotrienedioate hydrolase | 2-Hydroxy-6-ketononatrienedioate + H2O → H+ + Fumarate + Oxopent-4-enoate | cytosol | 3.7.1.-, 3.7.1.14 | crx:CRECT_1183 | -
rxn01893_c: 2-oxopent-4-enoate hydratase | Oxopent-4-enoate + H2O ⇌ 4-Hydroxy-2-oxovalerate | cytosol | 4.2.1.80 | ebw:BWG_0239 | -
rxn01895_c: 2-Hydroxy-6-Oxonona-2,4-Diene-1,9-Dioate Succinylhydrolase | 2-Hydroxy-6-oxonona-2,4-diene-1,9-dioate + H2O → Succinate + H+ + Oxopent-4-enoate | cytosol | 3.7.1.-, 3.7.1.14 | crx:CRECT_1183 | -